AGORA 1.03 Bacteroides pectinophilus ATCC 43243: Lipopolysaccharide biosynthesis
Organism: Bacteroides pectinophilus ATCC 43243
30 reactions and 8 genes.

1. 3-deoxy-D-manno-octulosonic-acid 8-phosphate synthease, reversible (KDOPSr)
   D-Arabinose 5-phosphate + Water + Phosphoenolpyruvate ⇌ 3-Deoxy-D-manno-octulosonate 8-phosphate + hydrogenphosphate  (cytosol)

2. 3-deoxy-manno-octulosonate-8-phosphatase (KDOPP), EC 3.1.3.45
   Water + 3-Deoxy-D-manno-octulosonate 8-phosphate → 3-Deoxy-D-manno-2-octulosonate + hydrogenphosphate  (cytosol)
   Genes: 483218.5.peg.1926

3. 3-deoxy-manno-octulosonate cytidylyltransferase (KDOCT2), EC 2.7.7.38
   CTP + 3-Deoxy-D-manno-2-octulosonate → CMP-3-deoxy-D-manno-octulosonate + Diphosphate  (cytosol)

4. 3-deoxy-D-manno-octulosonic acid transferase (CDOSKT)
   CMP-3-deoxy-D-manno-octulosonate + KDO-lipid IV(A) ⇌ CMP + proton + KDO(2)-lipid IV(A)  (cytosol)

5. Endotoxin Synthesis (lauroyl transferase) (EDTXS1), EC 2.3.1.241
   Dodecanoyl-ACP (n-C12:0ACP) + KDO(2)-lipid IV(A) → acyl carrier protein + KDO(2)-lipid IV(A) with laurate  (cytosol)

6. Endotoxin Synthesis (myristoyl transferase) (EDTXS2), EC 2.3.1.243
   KDO(2)-lipid IV(A) with laurate + Myristoyl-ACP (n-C14:0ACP) → acyl carrier protein + KDO(2)-lipid (A)  (cytosol)

7. heptosyltransferase I (LPS core synthesis) (HEPT1), EC 2.4
   ADP-L-glycero-D-manno-heptose + KDO(2)-lipid (A) → ADP + proton + heptosyl-kdo2-lipidA  (cytosol)

8. heptosyltransferase II (LPS core synthesis) (HEPT2), EC 2
   ADP-L-glycero-D-manno-heptose + heptosyl-kdo2-lipidA → ADP + proton + heptosyl-heptosyl-kdo2-lipidA  (cytosol)

9. LPS heptose kinase I (LPS core synthesis) (HEPK1)
   ATP + heptosyl-heptosyl-kdo2-lipidA → ADP + proton + phospho-heptosyl-heptosyl-kdo2-lipidA  (cytosol)

10. heptosyltransferase III (LPS core synthesis) (HEPT3)
   ADP-L-glycero-D-manno-heptose + phospho-heptosyl-heptosyl-kdo2-lipidA → ADP + proton + heptosyl-phospho-heptosyl-heptosyl-kdo2-lipidA  (cytosol)

11. LPS heptose kinase II (LPS core synthesis) (HEPK2)
   ATP + heptosyl-phospho-heptosyl-heptosyl-kdo2-lipidA → ADP + proton + phospho-heptosyl-phospho-heptosyl-heptosyl-kdo2-lipidA  (cytosol)

12. 3-deoxy-D-manno-octulosonic acid transferase III (LPS core biosynthesis) (MOAT3C)
   CMP-3-deoxy-D-manno-octulosonate + phospho-heptosyl-phospho-heptosyl-heptosyl-kdo2-lipidA → CMP + proton + kdo-phospho-heptosyl-phospho-heptosyl-heptosyl-kdo2-lipidA  (cytosol)

13. rhamnosyltransferase I (LPS core biosynthesis) (RHAT1)
   dTDP-L-rhamnose + kdo-phospho-heptosyl-phospho-heptosyl-heptosyl-kdo2-lipidA → dTDP + proton + inner core oligosaccharide lipid A (E coli)  (cytosol)

14. glucosyltransferase I (LPS core synthesis) (GLCTR1)
   inner core oligosaccharide lipid A (E coli) + UDPglucose → glucosyl-inner core oligosaccharide lipid A + proton + UDP  (cytosol)

15. galactosyltransferase I (LPS core synthesis) (GALT1)
   glucosyl-inner core oligosaccharide lipid A + UDPglucose → galactosyl-glucosyl-inner core oligosaccharide lipid A + proton + UDP  (cytosol)

16. glucosyltransferase II (LPS core synthesis) (GLCTR2)
   galactosyl-glucosyl-inner core oligosaccharide lipid A + UDPglucose → glucosyl-galactosyl-glucosyl-inner core oligosaccharide lipid A + proton + UDP  (cytosol)

17. glucosyltransferase III (LPS core synthesis) (GLCTR3)
   glucosyl-galactosyl-glucosyl-inner core oligosaccharide lipid A + UDPglucose → glucosyl-glucosyl-galactosyl-glucosyl-inner core oligosaccharide lipid A + proton + UDP  (cytosol)

18. heptosyltransferase IV (LPS core synthesis) (HEPT4), EC 2.4.1.56
   ADP-L-glycero-D-manno-heptose + glucosyl-glucosyl-galactosyl-glucosyl-inner core oligosaccharide lipid A → ADP + core oligosaccharide lipid A + proton  (cytosol)

19. 3-deoxy-D-manno-octulosonic acid transferase (MOAT), EC 2.4.99.12
   CMP-3-deoxy-D-manno-octulosonate + 2,3,23-Tetrakis(beta-hydroxymyristoyl)-D-glucosaminyl-1,6-beta-D-glucosamine 1,4-bisphosphate → CMP + proton + KDO-lipid IV(A)  (cytosol)

20. sedoheptulose 7-phosphate isomerase (reversible) (S7PIr)
   Sedoheptulose 7-phosphate ⇌ D-Glycero-D-manno-heptose 7-phosphate  (cytosol)
   Genes: 483218.5.peg.160 or 483218.5.peg.169

21. D-glycero-D-manno-heptose 7-phosphate kinase (GMHEPK)
   ATP + D-Glycero-D-manno-heptose 7-phosphate → ADP + D-Glycero-D-manno-heptose 1,7-bisphosphate + proton  (cytosol)
   Genes: 483218.5.peg.163 or 483218.5.peg.223

22. D-glycero-D-manno-heptose 1,7-bisphosphate phosphatase (GMHEPPA)
   D-Glycero-D-manno-heptose 1,7-bisphosphate + Water → D-Glycero-D-manno-heptose 1-phosphate + hydrogenphosphate  (cytosol)
   Genes: 483218.5.peg.170

23. D-glycero-D-manno-hepose 1-phosphate adenyltransferase (GMHEPAT), EC 2.7.7.70
   ATP + D-Glycero-D-manno-heptose 1-phosphate + proton → ADP-D-glycero-D-manno-heptose + Diphosphate  (cytosol)
   Genes: 483218.5.peg.163 or 483218.5.peg.223

24. ADP-D-glycero-D-manno-heptose epimerase (AGMHE), EC 5.1.3.20
   ADP-D-glycero-D-manno-heptose → ADP-L-glycero-D-manno-heptose  (cytosol)
   Genes: 483218.5.peg.225

25. dTDP-4-dehydrorhamnose reductase, reversible (TDPDRRr)
   dTDP-4-dehydro-6-deoxy-L-mannose(2-) + proton + Nicotinamide adenine dinucleotide phosphate - reduced ⇌ dTDP-L-rhamnose + Nicotinamide adenine dinucleotide phosphate  (cytosol)
   Genes: 483218.5.peg.116

26. UDP-3-O-acetylglucosamine deacetylase (UHGADA), EC 3.5.1.108
   Water + UDP-3-O-(3-hydroxytetradecanoyl)-N-acetylglucosamine → acetate + UDP-3-O-(3-hydroxytetradecanoyl)-D-glucosamine  (cytosol)

27. UDP-3-O-(3-hydroxymyristoyl)glucosamine acyltransferase (U23GAAT), EC 2.3.1.191
   (R)-3-Hydroxytetradecanoyl-[acyl-carrier protein] + UDP-3-O-(3-hydroxytetradecanoyl)-D-glucosamine → acyl carrier protein + proton + UDP-2,3-bis(3-hydroxytetradecanoyl)glucosamine  (cytosol)

28. Lipid A disaccaride synthase (LPADSS), EC 2.4.1.182
   2,3-Bis(3-hydroxytetradecanoyl)-beta-D-glucosaminyl 1-phosphate + UDP-2,3-bis(3-hydroxytetradecanoyl)glucosamine → proton + Lipid A Disaccharide + UDP  (cytosol)

29. Tetraacyldisaccharide 4kinase (TDSK), EC 2.7.1.130
   ATP + Lipid A Disaccharide → ADP + proton + 2,3,23-Tetrakis(beta-hydroxymyristoyl)-D-glucosaminyl-1,6-beta-D-glucosamine 1,4-bisphosphate  (cytosol)

30. UDP-sugar hydrolase (USHD), EC 3.6.1.54
   Water + UDP-2,3-bis(3-hydroxytetradecanoyl)glucosamine → 2 proton + 2,3-Bis(3-hydroxytetradecanoyl)-beta-D-glucosaminyl 1-phosphate + UMP  (cytosol)

Genes: 483218.5.peg.225, 483218.5.peg.163, 483218.5.peg.223, 483218.5.peg.170, 483218.5.peg.1926, 483218.5.peg.160, 483218.5.peg.169, 483218.5.peg.116